Cell wall biosynthesis in Bilophila wadsworthia 3_1_6
Subsystem of AGORA 1.03 Bilophila wadsworthia 3_1_6, a genome-scale metabolic model of Bilophila wadsworthia 3_1_6. It holds 33 reactions and 24 genes.

reaction | equation | compartment | EC | gene rule | PMID
Ethanolamine ammonia-lyase | Ethanolamine -> acetaldehyde + Ammonium | cytosol | 4.3.1.7 | (563192.3.peg.1986 and 563192.3.peg.1987) or (563192.3.peg.3543 and 563192.3.peg.3544) | -
glucosamine-1-phosphate N-acetyltransferase | Acetyl-CoA + D-Glucosamine 1-phosphate -> N-Acetyl-D-glucosamine 1-phosphate + Coenzyme A + proton | cytosol | 2.3.1.157, 2.3.1.4 | 563192.3.peg.2699 | -
Hexadecanoyl(palmitoyl)-glycerol-3-phosphate O-acyltransferase | Glycerol 3-phosphate + fa6coa,Iso-C16:0 CoA Isohexadecanoyl-CoA <-> 1-hexadecanoyl-sn-glycerol 3-phosphate + Coenzyme A | cytosol | - | 563192.3.peg.2010 and 563192.3.peg.966 | -
phosphoglucosamine mutase | D-Glucosamine 1-phosphate <-> D-Glucosamine 6-phosphate | cytosol | 5.4.2.10 | 563192.3.peg.952 | -
Polyglycerol-phosphate alpha-glucosyltransferase | Prenol-45n teichoic acid + 45 UDPglucose <-> 45 proton + Prenol-45n teichoic acid-glucose substituted + 45 UDP | cytosol | - | 563192.3.peg.3585 | -
Teichoic acid glucose substituted export | Peptidoglycan polymer (n-1 subunits) + Prenol-45n teichoic acid-glucose substituted <-> glycerol teichoic acid (n=45), linked, glucose substituted + Undecaprenyl phosphate | cytosol | - | 563192.3.peg.2593 | -
phospho-N-acetylmuramoyl-pentapeptide-transferase (gamma-glutamate) | UDP-N-acetylmuramoyl-L-alanyl-gamma-D-glutamyl-L-lysyl-D-alanyl-D-alanine + Undecaprenyl phosphate -> Undecaprenyl-diphospho-N-acetylmuramoyl-L-alanyl-gamma-D-glutamyl-L-lysyl-D-alanyl-D-alanine + UMP | cytosol | 2.7.8.13 | 563192.3.peg.2218 | -
UDP-N-acetylglucosamine-N-acetylmuramyl-(pentapeptide)pyrophosphoryl-undecaprenol N-acetylglucosamine transferase | Undecaprenyl-diphospho-N-acetylmuramoyl-L-alanyl-gamma-D-glutamyl-L-lysyl-D-alanyl-D-alanine + UDP-N-acetyl-alpha-D-glucosamine(2-) -> proton + Undecaprenyl-diphospho-N-acetylmuramoyl-(N-acetylglucosamine)-L-alanyl-gamma-D-glutamyl-L-lysyl-D-alanyl-D-alanine + UDP | cytosol | 2.4.1.227 | 563192.3.peg.2221 | -
phospho-N-acetylmuramoyl-pentapeptide-transferase (meso-2,6-diaminopimelate) | Undecaprenyl phosphate + UDP-N-acetylmuramoyl-L-alanyl-D-glutamyl-meso-2,6-diaminopimeloyl-D-alanyl-D-alanine -> Undecaprenyl-diphospho-N-acetylmuramoyl-L-alanyl-D-glutamyl-meso-2,6-diaminopimeloyl-D-alanyl-D-alanine + UMP | cytosol | 2.7.8.13 | 563192.3.peg.2218 | -
UDP-N-acetylglucosamine-N-acetylmuramyl-(pentapeptide)pyrophosphoryl-undecaprenol N-acetylglucosamine transferase | UDP-N-acetyl-alpha-D-glucosamine(2-) + Undecaprenyl-diphospho-N-acetylmuramoyl-L-alanyl-D-glutamyl-meso-2,6-diaminopimeloyl-D-alanyl-D-alanine -> proton + Undecaprenyl-diphospho-N-acetylmuramoyl-(N-acetylglucosamine)-L-ala-D-glu-meso-2,6-diaminopimeloyl-D-ala-D-ala + UDP | cytosol | 2.4.1.227 | 563192.3.peg.2221 | -
Peptidoglycan subunit synthesis | Peptidoglycan polymer (n-1 subunits) + proton + Undecaprenyl-diphospho-N-acetylmuramoyl-(N-acetylglucosamine)-L-ala-D-glu-meso-2,6-diaminopimeloyl-D-ala-D-ala -> Peptidoglycan polymer (n subunits) + carbon dioxide + Undecaprenyl diphosphate | cytosol | - | 563192.3.peg.3527 or 563192.3.peg.442 | -
undecaprenyl-diphosphatase | Water + Undecaprenyl diphosphate -> proton + hydrogenphosphate + Undecaprenyl phosphate | cytosol | - | 563192.3.peg.909 | -
Teichoic acid D-alanine substituted export | Peptidoglycan polymer (n-1 subunits) + Prenol-45n teichoic acid-alanine substituted <-> glycerol teichoic acid (n=45), linked, D-ala substituted + Undecaprenyl phosphate | cytosol | - | 563192.3.peg.2593 | -
Teichoic acid unsubstituted export | Peptidoglycan polymer (n-1 subunits) + Prenol-45n teichoic acid <-> glycerol teichoic acid (n=45), linked, unsubstituted + Undecaprenyl phosphate | cytosol | - | 563192.3.peg.2593 | -
Stearoyl-glycerol-3-phosphate O-acyltransferase | Glycerol 3-phosphate + Stearoyl-CoA (n-C18:0CoA) -> 1-octadecanoyl-sn-glycerol 3-phosphate + Coenzyme A | cytosol | - | 563192.3.peg.2010 and 563192.3.peg.966 | -
Tetradecanoyl-CoA(myristoyl)-glycerol-3-phosphate O-acyltransferase | Glycerol 3-phosphate + Tetradecanoyl-CoA (n-C14:0CoA) <-> 1-tetradecanoyl-sn-glycerol 3-phosphate + Coenzyme A | cytosol | - | 563192.3.peg.2010 and 563192.3.peg.966 | -
DTDP-4-Dehydrorhamnose 3, 5-Epimerase | dTDP-4-dehydro-6-deoxy-alpha-D-glucose(2-) -> dTDP-4-dehydro-6-deoxy-L-mannose(2-) | cytosol | 5.1.3.13 | 563192.3.peg.2360 | -
Myristoyl-lipoteichoic acid synthesis n=24 linked glucose substituted | Myristoyllipoteichoic acid (n=24), linked, unsubstituted + 24 UDPglucose <-> 24 proton + Myristoyllipoteichoic acid (n=24), linked, glucose substituted + 24 UDP | cytosol | - | 563192.3.peg.3585 | -
Palmitoyl-lipoteichoic acid synthesis n=24 linked glucose substituted | Palmitoyllipoteichoic acid (n=24), linked, unsubstituted + 24 UDPglucose <-> 24 proton + Palmitoyllipoteichoic acid (n=24), linked, glucose substituted + 24 UDP | cytosol | - | 563192.3.peg.3585 | -
Stearoyl-lipoteichoic acsd synthesis n=24 linked glucose substituted | Stearoyllipoteichoic acid (n=24), linked, unsubstituted + 24 UDPglucose <-> 24 proton + Stearoyllipoteichoic acid (n=24), linked, glucose substituted + 24 UDP | cytosol | - | 563192.3.peg.3585 | -
Anteisopentadecanoyl-lipoteichoic acid synthesis n=24 linked glucose substituted | Anteisopentadecanoyllipoteichoic acid (n=24), linked, unsubstituted + 24 UDPglucose <-> Anteisopentadecanoyllipoteichoic acid (n=24), linked, glucose substituted + 24 proton + 24 UDP | cytosol | - | 563192.3.peg.3585 | -
Anteisoheptadecanoyl-lipoteichoic acid synthesis n=24 linked glucose substituted | Anteisoheptadecanoyllipoteichoic acid (n=24), linked, unsubstituted + 24 UDPglucose <-> Anteisoheptadecanoyllipoteichoic acid (n=24), linked, glucose substituted + 24 proton + 24 UDP | cytosol | - | 563192.3.peg.3585 | -
Isotetradecanoyl-lipoteichoic acid synthesis n=24 linked glucose substituted | Isotetradecanoyllipoteichoic acid (n=24), linked, unsubstituted + 24 UDPglucose <-> 24 proton + Isotetradecanoyllipoteichoic acid (n=24), linked, glucose substituted + 24 UDP | cytosol | - | 563192.3.peg.3585 | -
Isopentadecanoyl-lipoteichoic acid synthesis n=24 linked glucose substituted | Isopentadecanoyllipoteichoic acid (n=24), linked, unsubstituted + 24 UDPglucose <-> 24 proton + Isopentadecanoyllipoteichoic acid (n=24), linked, glucose substituted + 24 UDP | cytosol | - | 563192.3.peg.3585 | -
Isohexadecanoyl-lipoteichoic acid synthesis n=24 linked glucose substituted | Isohexadecanoyllipoteichoic acid (n=24), linked, unsubstituted + 24 UDPglucose <-> 24 proton + Isohexadecanoyllipoteichoic acid (n=24), linked, glucose substituted + 24 UDP | cytosol | - | 563192.3.peg.3585 | -
Isoheptadecanoyl-lipoteichoic acid synthesis n=24 linked glucose substituted | Isoheptadecanoyllipoteichoic acid (n=24), linked, unsubstituted + 24 UDPglucose <-> 24 proton + Isoheptadecanoyllipoteichoic acid (n=24), linked, glucose substituted + 24 UDP | cytosol | - | 563192.3.peg.3585 | -
UDP-N-acetylenolpyruvoylglucosamine reductase | proton + Nicotinamide adenine dinucleotide phosphate - reduced + UDP-N-acetyl-3-O-(1-carboxyvinyl)-D-glucosamine -> Nicotinamide adenine dinucleotide phosphate + UDP-N-acetylmuramate | cytosol | 1.3.1.98 | 563192.3.peg.1149 | -
UDP-N-acetylmuramoyl-L-alanine synthetase | L-alanine + ATP + UDP-N-acetylmuramate -> ADP + proton + hydrogenphosphate + UDP-N-acetylmuramoyl-L-alanine | cytosol | 6.3.2.8 | 563192.3.peg.2222 | -
UDP-N-acetylmuramoyl-L-alanyl-D-glutamate synthetase | ATP + D-Glutamate + UDP-N-acetylmuramoyl-L-alanine -> ADP + proton + hydrogenphosphate + UDP-N-acetylmuramoyl-L-alanyl-D-glutamate | cytosol | 6.3.2.9 | 563192.3.peg.2219 | -
UDP-N-acetylmuramoyl-L-alanyl-D-glutamyl-meso-2,6-diaminopimelate synthetase | meso-2,6-Diaminoheptanedioate + ATP + UDP-N-acetylmuramoyl-L-alanyl-D-glutamate -> ADP + proton + hydrogenphosphate + UDP-N-acetylmuramoyl-L-alanyl-D-gamma-glutamyl-meso-2,6-diaminopimelate | cytosol | 6.3.2.13 | 563192.3.peg.2216 | -
UDP-N-acetylmuramoyl-L-alanyl-D-glutamyl-meso-2,6-diaminopimeloyl-D-alanyl-D-alanine synthetase | D-Alanyl-D-alanine + ATP + UDP-N-acetylmuramoyl-L-alanyl-D-gamma-glutamyl-meso-2,6-diaminopimelate -> ADP + proton + hydrogenphosphate + UDP-N-acetylmuramoyl-L-alanyl-D-glutamyl-meso-2,6-diaminopimeloyl-D-alanyl-D-alanine | cytosol | 6.3.2.10 | 563192.3.peg.2217 | -
Undecaprenyl diphosphate synthase | Farnesyl diphosphate + 8 Isopentenyl diphosphate -> 8 Diphosphate + Undecaprenyl diphosphate | cytosol | 2.5.1, 2.5.1.31, 2.5.1. | - | -
URFGTT | 2-Octaprenyl-6-methoxy-1,4-benzoquinone + S-Adenosyl-L-methionine -> 2-Octaprenyl-3-methyl-6-methoxy-1,4-benzoquinone + S-Adenosyl-L-homocysteine + proton | cytosol | 2.1.1.163, 2.1.1.201 | 563192.3.peg.1426 or 563192.3.peg.1623 or 563192.3.peg.624 | -

Genes: 563192.3.peg.1986, 563192.3.peg.1987, 563192.3.peg.3543, 563192.3.peg.3544, 563192.3.peg.2699, 563192.3.peg.2010, 563192.3.peg.966, 563192.3.peg.2218, 563192.3.peg.3527, 563192.3.peg.442, 563192.3.peg.952, 563192.3.peg.3585, 563192.3.peg.2360, 563192.3.peg.2593, 563192.3.peg.2216, 563192.3.peg.2221, 563192.3.peg.2219, 563192.3.peg.2222, 563192.3.peg.1149, 563192.3.peg.909, 563192.3.peg.2217, 563192.3.peg.1426, 563192.3.peg.1623, 563192.3.peg.624